PHAs Metabolism in an organism or community that the file does not name
Subsystem of 1208 (emmaatlls/git_repository_emma), a genome-scale metabolic model of an organism or community that the file does not name. It holds 81 reactions and 2 genes.
The model file names no subsystems; reactions are grouped by the subsystem or pathway that their identifiers have in BiGG, VMH, KEGG or MetaCyc, so a group may be only a fragment of its pathway.

reaction | equation | compartment | EC | gene rule | PMID
R 3 Hydroxyacid Acyl CoA Synthetase  C40 | ATP + (R)-3-Hydroxybutanoate + CoA -> (R)-3-Hydroxybutyryl-CoA + AMP + Diphosphate | cytosol | - | GJPKOK_02175 | -
3R  3 Hydroxyacyl CoANADP oxidoreductase | 3-Oxodecanoyl-CoA + H+ + NADPH <-> (R)-Hydroxydecanoyl-CoA + NADP+ | cytosol | 1.1.1.36 | GJPKOK_03821 | -
R hydroxy acyl CoA thioesterase  C100 | (R)-Hydroxydecanoyl-CoA + H2O -> 3 hydroxydecanoic acid + CoA + H+ | cytosol | - | - | -
R 3 Hydroxyacid Acyl CoA Synthetase  C100 | 3 hydroxydecanoic acid + ATP + CoA -> (R)-Hydroxydecanoyl-CoA + AMP + Diphosphate | cytosol | - | GJPKOK_02175 | -
3R  3 Hydroxyacyl CoANADP oxidoreductase | 3 oxo 4Z decenoyl CoA + H+ + NADPH <-> 3 Hydroxy 4Z decenoyl CoA + NADP+ | cytosol | - | GJPKOK_03821 | -
3 hydroxyacyl Coa dehydratase   R  3 hydroxy  4Z  decenyl CoA | 3 Hydroxy 4Z decenoyl CoA <-> 2 trans 4 cis decadienoyl CoA + H2O | cytosol | - | - | -
R hydroxy phenyl acyl CoA thioesterase  C101 | 3 Hydroxy 4Z decenoyl CoA + H2O -> 3 Hydroxy 4Z decenic acid + CoA + H+ | cytosol | - | - | -
R 3 Hydroxyacid Acyl CoA Synthetase  C101 | 3 Hydroxy 4Z decenic acid + ATP + CoA -> 3 Hydroxy 4Z decenoyl CoA + AMP + Diphosphate | cytosol | - | GJPKOK_02175 | -
R  Hydroxyacyl CoANADP oxidoreductase | 3-Oxododecanoyl-CoA + H+ + NADPH <-> (R)-3-Hydroxydodecanoyl-CoA + NADP+ | cytosol | - | GJPKOK_03821 | -
R hydroxy acyl CoA thioesterase  C120 | (R)-3-Hydroxydodecanoyl-CoA + H2O -> 3 Hydroxydodecanoic acid + CoA + H+ | cytosol | - | - | -
R 3 Hydroxyacid Acyl CoA Synthetase  C120 | 3 Hydroxydodecanoic acid + ATP + CoA -> (R)-3-Hydroxydodecanoyl-CoA + AMP + Diphosphate | cytosol | - | GJPKOK_02175 | -
R  Hydroxyacyl CoANADP oxidoreductase | 3 oxo 5Z dodedecenyl CoA + H+ + NADPH <-> (R)-Hydroxydodecanoyl-5-en-CoA + NADP+ | cytosol | - | GJPKOK_03821 | -
R hydroxy acyl CoA thioesterase  C121 | (R)-Hydroxydodecanoyl-5-en-CoA + H2O -> 3 Hydroxydodecanoic 5 en acid + CoA + H+ | cytosol | - | - | -
R 3 Hydroxyacid Acyl CoA Synthetase  C121 | 3 Hydroxydodecanoic 5 en acid + ATP + CoA -> (R)-Hydroxydodecanoyl-5-en-CoA + AMP + Diphosphate | cytosol | - | GJPKOK_02175 | -
R  Hydroxyacyl CoANADP oxidoreductase | 3 oxo 6Z dodedecenyl CoA + H+ + NADPH <-> 3 hydroxy 6Z dodedecenyl CoA + NADP+ | cytosol | - | GJPKOK_03821 | -
R hydroxy acyl CoA thioesterase  C121d6 | 3 hydroxy 6Z dodedecenyl CoA + H2O -> 3 Hydroxydodecanoic 6 en acid + CoA + H+ | cytosol | - | - | -
R 3 Hydroxyacid Acyl CoA Synthetase  C121d6 | 3 Hydroxydodecanoic 6 en acid + ATP + CoA -> 3 hydroxy 6Z dodedecenyl CoA + AMP + Diphosphate | cytosol | - | GJPKOK_02175 | -
3R  3 Hydroxyacyl CoANADP oxidoreductase | 3-Oxotetradecanoyl-CoA + H+ + NADPH <-> (R)-3-hydroxytetradecanoyl-coa + NADP+ | cytosol | 1.1.1.36 | GJPKOK_03821 | -
R hydroxy acyl CoA thioesterase  C140 | (R)-3-hydroxytetradecanoyl-coa + H2O -> 3 Hydroxytetradecanoic acid + CoA + H+ | cytosol | - | - | -
R 3 Hydroxyacid Acyl CoA Synthetase  C140 | 3 Hydroxytetradecanoic acid + ATP + CoA -> (R)-3-hydroxytetradecanoyl-coa + AMP + Diphosphate | cytosol | - | GJPKOK_02175 | -
R  Hydroxyacyl CoANADP oxidoreductase | 3 oxo 5Z tetradecenyl CoA + H+ + NADPH <-> 3 hydroxy 5Z tetradecenyl CoA + NADP+ | cytosol | - | GJPKOK_03821 | -
R hydroxy acyl CoA thioesterase  C141 | 3 hydroxy 5Z tetradecenyl CoA + H2O -> 3 hydroxy 5Z tetradecenic acid + CoA + H+ | cytosol | - | - | -
R 3 Hydroxyacid Acyl CoA Synthetase  C141 | 3 hydroxy 5Z tetradecenic acid + ATP + CoA -> 3 hydroxy 5Z tetradecenyl CoA + AMP + Diphosphate | cytosol | - | GJPKOK_02175 | -
R  Hydroxyacyl CoANADP oxidoreductase | 3 oxo 7Z tetradecenyl CoA + H+ + NADPH <-> (R)-3-hydroxy-cis-myristol-7-eoyl-CoA + NADP+ | cytosol | - | GJPKOK_03821 | -
R hydroxy acyl CoA thioesterase  C141 | (R)-3-hydroxy-cis-myristol-7-eoyl-CoA + H2O -> 3 hydroxy cis myristol 7 en + CoA + H+ | cytosol | - | - | -
R 3 Hydroxyacid Acyl CoA Synthetase  C141 | 3 hydroxy cis myristol 7 en + ATP + CoA -> (R)-3-hydroxy-cis-myristol-7-eoyl-CoA + AMP + Diphosphate | cytosol | - | GJPKOK_02175 | -
R  Hydroxyacyl CoANADP oxidoreductase | 3 oxo 5Z 8Z tetradec dienyl CoA + H+ + NADPH <-> 3 hydroxy 5Z 8Z tetradecedienyl CoA + NADP+ | cytosol | - | GJPKOK_03821 | -
R hydroxy acyl CoA thioesterase  C142 | 3 hydroxy 5Z 8Z tetradecedienyl CoA + H2O -> 3 hydroxy 5Z 8Z tetradecedienic acid + CoA + H+ | cytosol | - | - | -
R 3 Hydroxyacid Acyl CoA Synthetase  C142 | 3 hydroxy 5Z 8Z tetradecedienic acid + ATP + CoA -> 3 hydroxy 5Z 8Z tetradecedienyl CoA + AMP + Diphosphate | cytosol | - | GJPKOK_02175 | -
3R  3 Hydroxyacyl CoANADP oxidoreductase | 3-Oxohexanoyl-CoA + H+ + NADPH <-> (R)-Hydroxyhexanoyl-CoA + NADP+ | cytosol | 1.1.1.36 | GJPKOK_03821 | -
R hydroxy acyl CoA thioesterase  C60 | (R)-Hydroxyhexanoyl-CoA + H2O -> 3 hydroxyhexanoic acid + CoA + H+ | cytosol | - | - | -
R 3 Hydroxyacid Acyl CoA Synthetase  C60 | 3 hydroxyhexanoic acid + ATP + CoA -> (R)-Hydroxyhexanoyl-CoA + AMP + Diphosphate | cytosol | - | GJPKOK_02175 | -
3R  3 Hydroxyacyl CoANADP oxidoreductase | 3 oxoheptanoyl CoA + H+ + NADPH <-> 3 Hydroxyheptanoyl CoA + NADP+ | cytosol | - | GJPKOK_03821 | -
3 hydroxyacyl Coa dehydratase   3R  3 hydroxyheptanoyl CoA | 3 Hydroxyheptanoyl CoA <-> H2O + Hep 2 enoyl CoA | cytosol | - | - | -
R hydroxy acyl CoA thioesterase  C70 | 3 Hydroxyheptanoyl CoA + H2O -> 3 hydroxyheptanoic acid + CoA + H+ | cytosol | - | - | -
R 3 Hydroxyacid Acyl CoA Synthetase  C70 | 3 hydroxyheptanoic acid + ATP + CoA -> 3 Hydroxyheptanoyl CoA + AMP + Diphosphate | cytosol | - | GJPKOK_02175 | -
3R  3 Hydroxyacyl CoANADP oxidoreductase | 3-Oxooctanoyl-CoA + H+ + NADPH <-> (R)-Hydroxyoctanoyl-CoA + NADP+ | cytosol | 1.1.1.36 | GJPKOK_03821 | -
R hydroxy acyl CoA thioesterase  C80 | (R)-Hydroxyoctanoyl-CoA + H2O -> 3 hydroxyoctanoic acid + CoA + H+ | cytosol | - | - | -
R 3 Hydroxyacid Acyl CoA Synthetase  C80 | 3 hydroxyoctanoic acid + ATP + CoA -> (R)-Hydroxyoctanoyl-CoA + AMP + Diphosphate | cytosol | - | GJPKOK_02175 | -
3R  3 Hydroxyacyl CoANADP oxidoreductase | 3 Oxononanoyl CoA + H+ + NADPH <-> 3 Hydroxynonanoyl CoA + NADP+ | cytosol | - | GJPKOK_03821 | -
3 hydroxyacyl Coa dehydratase   3R  3 hydroxynonanoyl CoA | 3 Hydroxynonanoyl CoA <-> H2O + Nona 2 enoyl CoA | cytosol | - | - | -
R hydroxy acyl CoA thioesterase  C90 | 3 Hydroxynonanoyl CoA + H2O -> 3 hydroxynonanoic acid + CoA + H+ | cytosol | - | - | -
R 3 Hydroxyacid Acyl CoA Synthetase  C90 | 3 hydroxynonanoic acid + ATP + CoA -> 3 Hydroxynonanoyl CoA + AMP + Diphosphate | cytosol | - | GJPKOK_02175 | -
R  Hydroxyacyl CoANADP oxidoreductase | 3 Oxophenyldecanoyl CoA + H+ + NADPH <-> 3 Hydroxyphenyldecanoyl CoA + NADP+ | cytosol | - | GJPKOK_03821 | -
3 hydroxyacyl Coa dehydratase   3R  3 hydroxyphenyldecanoyl CoA | 3 Hydroxyphenyldecanoyl CoA <-> H2O + Phenyl deca 2 enoyl CoA | cytosol | - | - | -
R hydroxy phenyl acyl CoA thioesterase  Phenyl C100 | 3 Hydroxyphenyldecanoyl CoA + H2O -> 3 Hydroxy 10 phenyldecanoic acid + CoA + H+ | cytosol | - | - | -
R 3 Hydroxyacid Acyl CoA Synthetase  Phenyl C100 | 3 Hydroxy 10 phenyldecanoic acid + ATP + CoA -> 3 Hydroxyphenyldecanoyl CoA + AMP + Diphosphate | cytosol | - | GJPKOK_02175 | -
R  Hydroxyacyl CoANADP oxidoreductase | 3 Oxophenylbutanoyl CoA + H+ + NADPH <-> 3 Hydroxyphenylbutanoyl CoA + NADP+ | cytosol | - | GJPKOK_03821 | -
3 hydroxyacyl Coa dehydratase   3R  3 hydroxyphenylbutanoyl CoA | 3 Hydroxyphenylbutanoyl CoA <-> H2O + 4 Phenyl but 2 enoyl CoA | cytosol | - | - | -
R hydroxy phenyl acyl CoA thioesterase  Phenyl C40 | 3 Hydroxyphenylbutanoyl CoA + H2O -> 3 Hydroxyphenylbutanoic acid + CoA + H+ | cytosol | - | - | -
R 3 Hydroxyacid Acyl CoA Synthetase  Phenyl C40 | 3 Hydroxyphenylbutanoic acid + ATP + CoA -> 3 Hydroxyphenylbutanoyl CoA + AMP + Diphosphate | cytosol | - | GJPKOK_02175 | -
R  Hydroxyacyl CoANADP oxidoreductase | 3 Oxophenylpentanoyl CoA + H+ + NADPH <-> 3 Hydroxyphenylpentanoyl CoA + NADP+ | cytosol | - | GJPKOK_03821 | -
3 hydroxyacyl Coa dehydratase   3R  3 hydroxyphenylpentanoyl CoA | 3 Hydroxyphenylpentanoyl CoA <-> H2O + Phenyl pent 2 enoyl CoA | cytosol | - | - | -
R hydroxy phenyl acyl CoA thioesterase  Phenyl C50 | 3 Hydroxyphenylpentanoyl CoA + H2O -> 3 Hydroxy 5 phenylpentanoic acic + CoA + H+ | cytosol | - | - | -
R 3 Hydroxyacid Acyl CoA Synthetase  Phenyl C50 | 3 Hydroxy 5 phenylpentanoic acic + ATP + CoA -> 3 Hydroxyphenylpentanoyl CoA + AMP + Diphosphate | cytosol | - | GJPKOK_02175 | -
R  Hydroxyacyl CoANADP oxidoreductase | 3 Oxophenylhexanoyl CoA + H+ + NADPH <-> 3 Hydroxyphenylhexanoyl CoA + NADP+ | cytosol | - | GJPKOK_03821 | -
3 hydroxyacyl Coa dehydratase   3R  3 hydroxyphenylhexanoyl CoA | 3 Hydroxyphenylhexanoyl CoA <-> H2O + Phenyl hexa 2 enoyl CoA | cytosol | - | - | -
R hydroxy phenyl acyl CoA thioesterase  Phenyl C60 | 3 Hydroxyphenylhexanoyl CoA + H2O -> 3 Hydroxy 6 phenylhexanoic acid + CoA + H+ | cytosol | - | - | -
R 3 Hydroxyacid Acyl CoA Synthetase  Phenyl C60 | 3 Hydroxy 6 phenylhexanoic acid + ATP + CoA -> 3 Hydroxyphenylhexanoyl CoA + AMP + Diphosphate | cytosol | - | GJPKOK_02175 | -
R  Hydroxyacyl CoANADP oxidoreductase | 3 Oxophenylheptanoyl CoA + H+ + NADPH <-> 3 Hydroxyphenylheptanoyl CoA + NADP+ | cytosol | - | GJPKOK_03821 | -
3 hydroxyacyl Coa dehydratase   3R  3 hydroxyphenylheptanoyl CoA | 3 Hydroxyphenylheptanoyl CoA <-> H2O + Phenyl hepta 2 enoyl CoA | cytosol | - | - | -
R hydroxy phenyl acyl CoA thioesterase  Phenyl C70 | 3 Hydroxyphenylheptanoyl CoA + H2O -> 3 Hydroxy 7 phenylheptanoic acid + CoA + H+ | cytosol | - | - | -
R 3 Hydroxyacid Acyl CoA Synthetase  Phenyl C70 | 3 Hydroxy 7 phenylheptanoic acid + ATP + CoA -> 3 Hydroxyphenylheptanoyl CoA + AMP + Diphosphate | cytosol | - | GJPKOK_02175 | -
R  Hydroxyacyl CoANADP oxidoreductase | 3 Oxophenyloctanoyl CoA + H+ + NADPH <-> 3 Hydroxyphenyloctanoyl CoA + NADP+ | cytosol | - | GJPKOK_03821 | -
3 hydroxyacyl Coa dehydratase   3R  3 hydroxyphenyloctanoyl CoA | 3 Hydroxyphenyloctanoyl CoA <-> H2O + Phenyl octa 2 enoyl CoA | cytosol | - | - | -
R hydroxy phenyl acyl CoA thioesterase  Phenyl C80 | 3 Hydroxyphenyloctanoyl CoA + H2O -> 3 Hydroxy 8 phenyloctanoic acid + CoA + H+ | cytosol | - | - | -
R 3 Hydroxyacid Acyl CoA Synthetase  Phenyl C80 | 3 Hydroxy 8 phenyloctanoic acid + ATP + CoA -> 3 Hydroxyphenyloctanoyl CoA + AMP + Diphosphate | cytosol | - | GJPKOK_02175 | -
R  Hydroxyacyl CoANADP oxidoreductase | 3 Oxophenylnonanoyl CoA + H+ + NADPH <-> 3 Hydroxyphenylnonanoyl CoA + NADP+ | cytosol | - | GJPKOK_03821 | -
3 hydroxyacyl Coa dehydratase   3R  3 hydroxyphenylnonanoyl CoA | 3 Hydroxyphenylnonanoyl CoA <-> H2O + Phenyl nona 2 enoyl CoA | cytosol | - | - | -
R hydroxy phenyl acyl CoA thioesterase  Phenyl C90 | 3 Hydroxyphenylnonanoyl CoA + H2O -> 3 Hydroxy 9 phenylnonanoic acid + CoA + H+ | cytosol | - | - | -
R 3 Hydroxyacid Acyl CoA Synthetase  Phenyl C90 | 3 Hydroxy 9 phenylnonanoic acid + ATP + CoA -> 3 Hydroxyphenylnonanoyl CoA + AMP + Diphosphate | cytosol | - | GJPKOK_02175 | -
R  Hydroxyacyl CoANADP oxidoreductase | 3 Oxo 6 acetylthiohexanoyl CoA + H+ + NADPH <-> 3 Hydroxy 6 acetylthiohexanoyl CoA + NADP+ | cytosol | - | GJPKOK_03821 | -
3 hydroxyacyl Coa dehydratase   3R  3 hydroxy 6 acetylthiohexanoyl CoA | 3 Hydroxy 6 acetylthiohexanoyl CoA <-> 6 acetylthiohex 2 enoyl CoA + H2O | cytosol | - | - | -
R hydroxy acetylthio acyl CoA thioesterase  Acetylthio C60 | 3 Hydroxy 6 acetylthiohexanoyl CoA + H2O -> 3 Hydroxy 6acetylthiohexanoic acid + CoA + H+ | cytosol | - | - | -
R 3 Hydroxyacid Acyl CoA Synthetase  Acetylthio C60 | 3 Hydroxy 6acetylthiohexanoic acid + ATP + CoA -> 3 Hydroxy 6 acetylthiohexanoyl CoA + AMP + Diphosphate | cytosol | - | GJPKOK_02175 | -
R 3 Hydroxyacid Acyl CoA Synthetase  C160 | 3 Hydroxyhexadecanoic acid + ATP + CoA -> 3 Hydroxyhexadecanoyl CoA + AMP + Diphosphate | cytosol | - | GJPKOK_02175 | -
R hydroxy acyl CoA thioesterase  C160 | 3 Hydroxyhexadecanoyl CoA + H2O -> 3 Hydroxyhexadecanoic acid + CoA + H+ | cytosol | - | - | -
R 3 Hydroxyacid Acyl CoA Synthetase  C50 | 3 Hydroxypentanoic acid + ATP + CoA -> 3 Hydroxpypentoyl CoA + AMP + Diphosphate | cytosol | - | GJPKOK_02175 | -
R hydroxy acyl CoA thioesterase  C50 | 3 Hydroxpypentoyl CoA + H2O -> 3 Hydroxypentanoic acid + CoA + H+ | cytosol | - | - | -
R 3 Hydroxyacid Acyl CoA Synthetase  Acetylthio C40 | 3 Hydroxy 4 acetylthiobutanoic acid + ATP + CoA -> 3 Hydroxy 4 acetylthiobutanyl CoA + AMP + Diphosphate | cytosol | - | GJPKOK_02175 | -
R hydroxy acetylthio acyl CoA thioesterase  Acetylthio C40 | 3 Hydroxy 4 acetylthiobutanyl CoA + H2O -> 3 Hydroxy 4 acetylthiobutanoic acid + CoA + H+ | cytosol | - | - | -

Genes: GJPKOK_02175, GJPKOK_03821